# Cardiolipin Biosynthesis CL(i-12:0/i-21:0/a-17:0/i-13:0) (SMP0054032, PW054940)

Organism: Homo sapiens
Category: Disease

## Description
Cardiolipin (CL) is an important component of the inner mitochondrial membrane where it constitutes about 20% of the total lipid composition. It is essential for the optimal function of numerous enzymes that are involved in mitochondrial energy metabolism. (Wikipedia) Cardiolipin biosynthesis occurs mainly in the mitochondria, but there also exists an alternative synthesis route for CDP-diacylglycerol that takes place in the endoplasmic reticulum. This second route may supplement this pathway. All membrane-localized enzymes are coloured dark green in the image. First, dihydroxyacetone phosphate (or glycerone phosphate) from glycolysis is used by the cytosolic enzyme glycerol-3-phosphate dehydrogenase [NAD(+)] to synthesize sn-glycerol 3-phosphate. Second, the mitochondrial outer membrane enzyme glycerol-3-phosphate acyltransferase esterifies an acyl-group to the sn-1 position of sn-glycerol 3-phosphate to form 1-acyl-sn-glycerol 3-phosphate (lysophosphatidic acid or LPA). Third, the enzyme 1-acyl-sn-glycerol-3-phosphate acyltransferase converts LPA into phosphatidic acid (PA or 1,2-diacyl-sn-glycerol 3-phosphate) by esterifying an acyl-group to the sn-2 position of the glycerol backbone. PA is then transferred to the inner mitochondrial membrane to continue cardiolipin synthesis. Fourth, magnesium-dependent phosphatidate cytidylyltransferase catalyzes the conversion of PA into CDP-diacylglycerol. Fifth, CDP-diacylglycerol--glycerol-3-phosphate 3-phosphatidyltransferase synthesizes phosphatidylglycerophosphate (PGP). Sixth, phosphatidylglycerophosphatase and protein-tyrosine phosphatase dephosphorylates PGP to form phosphatidylglycerol (PG). Last, cardiolipin synthase catalyzes the synthesis of cardiolipin by transferring a phosphatidyl group from a second CDP-diacylglycerol to PG. It requires a divalent metal cation cofactor. Newly synthesized cardiolipins undergo remodeling, a process carried out by the enzyme tafazzin. A mutated tafazzin gene disrupts this post-synthetic remodeling and causes Barth syndrome (BTHS), an X-linked human disease (PMID: 16973164). BTHS patients seem to lack acyl specificity and consequently, many potential cardiolipin species can exist (PMID: 16226238).

## Reactions and transport
1. NADH + Dihydroxyacetone phosphate + Hydrogen Ion => NAD + Glycerol 3-phosphate; catalyst: Glycerol-3-phosphate dehydrogenase [NAD(+)], cytoplasmic (GPD1)
2. Isododecanoyl-CoA + Glycerol 3-phosphate => Coenzyme A + LPA(i-12:0/0:0); catalyst: Glycerol-3-phosphate acyltransferase 1, mitochondrial (GPAM)
3. LPA(i-12:0/0:0) + Isoheneicosanoyl-CoA => Coenzyme A + PA(i-12:0/i-21:0); catalyst: 1-acyl-sn-glycerol-3-phosphate acyltransferase epsilon (AGPAT5)
4. Cytidine triphosphate + PA(i-12:0/i-21:0) => CDP-DG(i-12:0/i-21:0) + Pyrophosphate; catalyst: Phosphatidate cytidylyltransferase 2 (CDS2); EC 2.7.7.41
5. CDP-DG(i-12:0/i-21:0) + Glycerol 3-phosphate => Cytidine monophosphate + PGP(i-12:0/i-21:0); catalyst: CDP-diacylglycerol--glycerol-3-phosphate 3-phosphatidyltransferase, mitochondrial (PGS1); EC 2.7.8.5
6. Water + PGP(i-12:0/i-21:0) => Phosphate + PG(i-12:0/i-21:0); catalyst: Phosphatidylglycerophosphatase and protein-tyrosine phosphatase 1 (PTPMT1)
7. PG(i-12:0/i-21:0) + CDP-DG(a-17:0/i-13:0) => Cytidine monophosphate + CL(i-12:0/i-21:0/a-17:0/i-13:0); catalyst: Cardiolipin synthase (CRLS1)

## Linked pathways
Glycolysis via Dihydroxyacetone phosphate

## Proteins
Phosphatidate cytidylyltransferase 2 (CDS2, O95674); Cardiolipin synthase (CRLS1, Q9UJA2); CDP-diacylglycerol--glycerol-3-phosphate 3-phosphatidyltransferase, mitochondrial (PGS1, Q32NB8); Glycerol-3-phosphate acyltransferase 1, mitochondrial (GPAM, Q9HCL2); Glycerol-3-phosphate dehydrogenase [NAD(+)], cytoplasmic (GPD1, P21695); Phosphatidylglycerophosphatase and protein-tyrosine phosphatase 1 (PTPMT1, Q8WUK0); 1-acyl-sn-glycerol-3-phosphate acyltransferase epsilon (AGPAT5, Q9NUQ2)

## Metabolites
CDP-DG(a-17:0/i-13:0); CDP-DG(i-12:0/i-21:0); CL(i-12:0/i-21:0/a-17:0/i-13:0); Coenzyme A; Cytidine monophosphate; Cytidine triphosphate; Dihydroxyacetone phosphate; Glycerol 3-phosphate; Hydrogen Ion; Isododecanoyl-CoA; Isoheneicosanoyl-CoA; LPA(i-12:0/0:0); NAD; NADH; PA(i-12:0/i-21:0); PG(i-12:0/i-21:0); PGP(i-12:0/i-21:0); Phosphate; Pyrophosphate; Water

## References
PMID 16678169, PMID 21173190, PMID 22409430, PMID 18238778, PMID 16460752, PMID 24549054, PMID 7772607, PMID 14702039, PMID 17974005